One subsystem of bin26_SPAdes_re-assembly_contigs.fa_assembly.RAST.mdl (vicru93/Community-scale-metabolic-modelling-in-AD), a genome-scale metabolic model of an organism or community that the file does not name: 4 reactions and 3 genes.
The model file names no subsystems; reactions are grouped by the subsystem or pathway that their identifiers have in BiGG, VMH, KEGG or MetaCyc, so a group may be only a fragment of its pathway.

- ATP + Propionyl-CoA + H2CO3 => ADP + Phosphate + H+ + D-methylmalonyl-CoA in the cytosol. Propanoyl-CoA:carbon-dioxide ligase (ADP-forming) (EC 6.4.1.3), encoded by bin26_SPAdes_re-assembly_contigs.fa_assembly.RAST.CDS.579.
- 2-Oxoglutarate + L-Isoleucine <=> L-Glutamate + 3MOP in the cytosol. L-Isoleucine:2-oxoglutarate aminotransferase (EC 2.6.1.42), encoded by bin26_SPAdes_re-assembly_contigs.fa_assembly.RAST.CDS.3254_mRNA and bin26_SPAdes_re-assembly_contigs.fa_assembly.RAST.CDS.3254.
- 2-Oxoglutarate + L-Valine <=> L-Glutamate + 3-Methyl-2-oxobutanoate in the cytosol. L-Valine:2-oxoglutarate aminotransferase (EC 2.6.1.6, 2.6.1.42), encoded by bin26_SPAdes_re-assembly_contigs.fa_assembly.RAST.CDS.3254_mRNA and bin26_SPAdes_re-assembly_contigs.fa_assembly.RAST.CDS.3254.
- 2-Oxoglutarate + L-Leucine <=> L-Glutamate + 4MOP in the cytosol. L-Leucine:2-oxoglutarate aminotransferase (EC 2.6.1.6, 2.6.1.67, 2.6.1.42), encoded by bin26_SPAdes_re-assembly_contigs.fa_assembly.RAST.CDS.3254_mRNA and bin26_SPAdes_re-assembly_contigs.fa_assembly.RAST.CDS.3254.

Subsystem: Valine, leucine and isoleucine degradation